One subsystem of AGORA2 Cutibacterium acnes HL043PA2, a genome-scale metabolic model of Cutibacterium acnes HL043PA2, version 2.01: 18 reactions and 5 genes.

reaction | equation | compartment | EC | gene rule | PMID
Hydrolysis of L-alanyl-L-aspartate | L-alanyl-L-aspartate + H2O ⇌ L-alanine + L-aspartate | cytosol | 3.4.11.23 | (HMPREF9571_RS08975 or HMPREF9571_RS02715) or HMPREF9571_RS02865 or (HMPREF9571_RS07410 or HMPREF9571_RS07405) or (HMPREF9571_RS07405 or HMPREF9571_RS07410) | -
Hydrolysis of L-alanyl-L-glutamine | L-alanyl-L-glutamine + H2O ⇌ L-alanine + L-glutamine | cytosol | 3.4.11.23 | (HMPREF9571_RS08975 or HMPREF9571_RS02715) or HMPREF9571_RS02865 or (HMPREF9571_RS07405 or HMPREF9571_RS07410) or (HMPREF9571_RS07410 or HMPREF9571_RS07405) | -
Hydrolysis of L-alanyl-L-glutamate | L-alanyl-L-glutamate + H2O ⇌ L-alanine + L-glutamate | cytosol | 3.4.11.23 | (HMPREF9571_RS02715 or HMPREF9571_RS08975) or HMPREF9571_RS02865 or (HMPREF9571_RS07405 or HMPREF9571_RS07410) or (HMPREF9571_RS07410 or HMPREF9571_RS07405) | -
Hydrolysis of L-alanylglycine | L-alanylglycine + H2O ⇌ L-alanine + Glycine | cytosol | 3.4.11.23 | (HMPREF9571_RS08975 or HMPREF9571_RS02715) or HMPREF9571_RS02865 or (HMPREF9571_RS07405 or HMPREF9571_RS07410) or (HMPREF9571_RS07405 or HMPREF9571_RS07410) | -
Hydrolysis of L-alanyl-L-histidine | L-alanyl-L-histidine + H2O ⇌ L-alanine + L-histidine | cytosol | 3.4.11.23 | (HMPREF9571_RS02715 or HMPREF9571_RS08975) or HMPREF9571_RS02865 or (HMPREF9571_RS07410 or HMPREF9571_RS07405) or (HMPREF9571_RS07405 or HMPREF9571_RS07410) | -
Hydrolysis of L-alanyl-L-leucine | L-alanyl-L-leucine + H2O ⇌ L-alanine + L-leucine | cytosol | 3.4.11.23 | (HMPREF9571_RS08975 or HMPREF9571_RS02715) or HMPREF9571_RS02865 or (HMPREF9571_RS07405 or HMPREF9571_RS07410) or (HMPREF9571_RS07405 or HMPREF9571_RS07410) | -
Hydrolysis of L-alanyl-L-threonine | L-alanyl-L-threonine + H2O ⇌ L-alanine + L-threonine | cytosol | 3.4.11.23 | (HMPREF9571_RS08975 or HMPREF9571_RS02715) or HMPREF9571_RS02865 or (HMPREF9571_RS07410 or HMPREF9571_RS07405) or (HMPREF9571_RS07405 or HMPREF9571_RS07410) | -
Hydrolysis of L-methionyl-L-alanine | H2O + L-methionyl-L-alanine ⇌ L-alanine + L-methionine | cytosol | 3.4.11.23 | (HMPREF9571_RS08975 or HMPREF9571_RS02715) or HMPREF9571_RS02865 or (HMPREF9571_RS07410 or HMPREF9571_RS07405) or (HMPREF9571_RS07410 or HMPREF9571_RS07405) | -
Hydrolysis of Glycyl-L-methionine | Glycyl-L-methionine + H2O ⇌ Glycine + L-methionine | cytosol | 3.4.11.23 | (HMPREF9571_RS02715 or HMPREF9571_RS08975) or HMPREF9571_RS02865 or (HMPREF9571_RS07405 or HMPREF9571_RS07410) or (HMPREF9571_RS07405 or HMPREF9571_RS07410) | -
Hydrolysis of Glycyl-L-asparagine | Glycyl-L-asparagine + H2O ⇌ L-asparagine + Glycine | cytosol | 3.4.11.23 | (HMPREF9571_RS02715 or HMPREF9571_RS08975) or HMPREF9571_RS02865 or (HMPREF9571_RS07410 or HMPREF9571_RS07405) or (HMPREF9571_RS07410 or HMPREF9571_RS07405) | -
Hydrolysis of Glycyl-L-aspartate | Glycyl-L-aspartate + H2O ⇌ L-aspartate + Glycine | cytosol | 3.4.11.23 | (HMPREF9571_RS08975 or HMPREF9571_RS02715) or HMPREF9571_RS02865 or (HMPREF9571_RS07405 or HMPREF9571_RS07410) or (HMPREF9571_RS07410 or HMPREF9571_RS07405) | -
Hydrolysis of Glycyl-L-glutamine | Glycyl-L-glutamine + H2O ⇌ L-glutamine + Glycine | cytosol | 3.4.11.23 | (HMPREF9571_RS02715 or HMPREF9571_RS08975) or HMPREF9571_RS02865 or (HMPREF9571_RS07405 or HMPREF9571_RS07410) or (HMPREF9571_RS07405 or HMPREF9571_RS07410) | -
Hydrolysis of Glycyl-L-glutamate | Glycyl-L-glutamate + H2O ⇌ L-glutamate + Glycine | cytosol | 3.4.11.23 | (HMPREF9571_RS02715 or HMPREF9571_RS08975) or HMPREF9571_RS02865 or (HMPREF9571_RS07405 or HMPREF9571_RS07410) or (HMPREF9571_RS07405 or HMPREF9571_RS07410) | -
Hydrolysis of Glycylleucine | Glycylleucine + H2O ⇌ Glycine + L-leucine | cytosol | 3.4.11.2 | (HMPREF9571_RS02715 or HMPREF9571_RS08975) or HMPREF9571_RS02865 or (HMPREF9571_RS07405 or HMPREF9571_RS07410) or (HMPREF9571_RS07410 or HMPREF9571_RS07405) | -
Hydrolysis of Glycylphenylalanine | Glycylphenylalanine + H2O ⇌ Glycine + L-phenylalanine | cytosol | 3.4.11.2 | (HMPREF9571_RS08975 or HMPREF9571_RS02715) or HMPREF9571_RS02865 or (HMPREF9571_RS07405 or HMPREF9571_RS07410) or (HMPREF9571_RS07410 or HMPREF9571_RS07405) | -
Hydrolysis of Prolylglycine | Glycylproline + H2O ⇌ Glycine + L-proline | cytosol | 3.4.13.18 | (HMPREF9571_RS02715 or HMPREF9571_RS08975) or HMPREF9571_RS02865 or (HMPREF9571_RS07410 or HMPREF9571_RS07405) or (HMPREF9571_RS07410 or HMPREF9571_RS07405) | -
Hydrolysis of Glycyl-L-tyrosine | Glycyl-L-tyrosine + H2O ⇌ Glycine + L-tyrosine | cytosol | 3.4.11.23 | (HMPREF9571_RS02715 or HMPREF9571_RS08975) or HMPREF9571_RS02865 or (HMPREF9571_RS07410 or HMPREF9571_RS07405) or (HMPREF9571_RS07405 or HMPREF9571_RS07410) | -
Gly-Cys aminopeptidase | Gly-Cys + H2O → L-cysteine + Glycine | cytosol | - | (HMPREF9571_RS08975 or HMPREF9571_RS02715) or HMPREF9571_RS02865 or (HMPREF9571_RS07405 or HMPREF9571_RS07410) or (HMPREF9571_RS07410 or HMPREF9571_RS07405) | -

Genes: HMPREF9571_RS08975, HMPREF9571_RS02715, HMPREF9571_RS02865, HMPREF9571_RS07410, HMPREF9571_RS07405

Subsystem: Peptide metabolism